Pantothenate and coa biosynthesis in Saccharomyces cerevisiae S288C
Subsystem of The Consensus Genome-Scale Metabolic Model of Yeast (hongzhonglu/digital_cell_course), a genome-scale metabolic model of Saccharomyces cerevisiae S288C. It holds 9 reactions and 10 genes.

reaction | equation | compartment | EC | gene rule | PMID
r_0019: 2-dehydropantoate 2-reductase | 2-dehydropantoate + H+ + NADPH → (R)-pantoate + NADP(+) | cytoplasm | 1.1.1.169 | PAN5 | -
r_0843: pantothenate synthase | (R)-pantoate + ATP + beta-alanine → (R)-pantothenate + AMP + diphosphate + H+ | cytoplasm | 6.3.2.1 | PAN6 | -
r_0842: pantothenate kinase | (R)-pantothenate + ATP → (R)-4'-phosphopantothenic acid + ADP + H+ | cytoplasm | 2.7.1.33 | CAB1 | -
r_0905: phosphopantothenate-cysteine ligase | (R)-4'-phosphopantothenic acid + CTP + L-cysteine → CMP + diphosphate + H+ + N-[(R)-4-phosphonopantothenoyl]-L-cysteine | cytoplasm | 6.3.2.5 | CAB2 | -
r_0906: phosphopantothenoylcysteine decarboxylase | H+ + N-[(R)-4-phosphonopantothenoyl]-L-cysteine → CO2 + pantetheine 4'-phosphate | cytoplasm | 4.1.1.36 | CAB3 and SIS2 and VHS3 | -
r_0841: pantetheine-phosphate adenylyltransferase | ATP + H+ + pantetheine 4'-phosphate → 3'-dephospho-CoA + diphosphate | cytoplasm | 2.7.7.3 | CAB4 | 19266201
r_1736: dephospho-CoA kinase | 3'-dephospho-CoA + ATP → ADP + CoA + H+ | cytoplasm | - | CAB5 | -
r_0063: 3-methyl-2-oxobutanoate hydroxymethyltransferase | 3-methyl-2-oxobutanoate + 5,10-methylenetetrahydrofolate + H2O → 2-dehydropantoate + THF | mitochondrion | 2.1.2.11 | ECM31 | -
r_1997: panthetheine-phosphate adenylyltransferase | ATP + H+ + pantetheine 4'-phosphate → 3'-dephospho-CoA + diphosphate | mitochondrion | - | - | -